AGORA2 Roseburia intestinalis XB6B4: CoA synthesis
Organism: Roseburia intestinalis XB6B4
11 reactions and 8 genes.

1. acyl-carrier protein synthase (ACPS1), EC 2.7.8.7
   apoprotein + Coenzyme A → acyl carrier protein + proton + adenosine 3,5-bismonophosphate(4-)  (cytosol)

2. 3-methyl-2-oxobutanoate hydroxymethyltransferase (MOHMT), EC 2.1.2.11
   3-methyl-2-oxobutanoate + Water + 5,10-Methylenetetrahydrofolate → 2-Dehydropantoate + 5,6,7,8-Tetrahydrofolate  (cytosol)
   Genes: 718255.3.3606.peg

3. 2 dehydropantoate 2 reductase (DPRr), EC 1.1.1.169
   2-Dehydropantoate + proton + Nicotinamide adenine dinucleotide phosphate - reduced ⇌ Nicotinamide adenine dinucleotide phosphate + (R)-Pantoate  (cytosol)
   Genes: RO1_13150

4. pantothenate synthase (PANTS), EC 6.3.2.1
   beta-alanine + ATP + (R)-Pantoate → AMP + proton + (R)-Pantothenate + Diphosphate  (cytosol)
   Genes: 718255.3.3607.peg

5. Pantothenate Kinase (PNTK), EC 2.7.1.33
   ATP + (R)-Pantothenate → D-4-Phosphopantothenate + ADP + proton  (cytosol)
   Genes: 718255.3.607_9.peg

6. Phosphopantothenate-Cysteine Ligase (PPNCL3), EC 6.3.2.-, 6.3.2.5
   D-4-Phosphopantothenate + ATP + L-cysteine → N-((R)-4-Phosphopantothenoyl)-L-cysteine + AMP + proton + Diphosphate  (cytosol)
   Genes: RO1_20250

7. Phosphopantothenoylcysteine Decarboxylase (PPCDC), EC 4.1.1.36
   N-((R)-4-Phosphopantothenoyl)-L-cysteine + proton → Carbon dioxide + Pantetheine 4-phosphate  (cytosol)
   Genes: 718255.3.3197.peg

8. Phosphopantetheine Adenylyltransferase (Ec 2.7.7.3) (PTPAT)
   ATP + proton + Pantetheine 4-phosphate → Dephospho-CoA + Diphosphate  (cytosol)
   Genes: 718255.3.2593_15.peg

9. Dephospho Coenzyme A Kinase (DPCOAK), EC 2.7.1.24
   ATP + Dephospho-CoA → ADP + Coenzyme A + proton  (cytosol)
   Genes: 718255.3.3422_12.peg

10. ATP:Pantothenate 4-Phosphotransferase (r0578), EC 2.7.1.33
   ATP + pantetheine ⇌ ADP + proton + Pantetheine 4-phosphate  (cytosol)
   Genes: 718255.3.607_9.peg

11. (R)-4-Phosphopantothenate:L-Cysteine Ligase Ec:6.3.2.5 (r0671)
   D-4-Phosphopantothenate + CTP + L-cysteine → N-((R)-4-Phosphopantothenoyl)-L-cysteine + CMP + proton + Diphosphate  (cytosol)
   Genes: 718255.3.3197.peg